Drug metabolism - cytochrome P450 in Corynebacterium argentoratense DSM 44202
Subsystem of 1348662.3 (emmamglass/Bacterial_Pathogens_GENRE_Database), a genome-scale metabolic model of Corynebacterium argentoratense DSM 44202. It holds 3 reactions and 1 gene.
The model file names no subsystems; reactions are grouped by the subsystem or pathway that their identifiers have in BiGG, VMH, KEGG or MetaCyc, so a group may be only a fragment of its pathway.
Identifiers like lys:LBYS11_11750 are KEGG genes, often of other species, which seem to stand in for this genome's matching genes.

1. 2-phenyl-1,3-propanediol monocarbamate:NAD+ oxidoreductase, EC 1.1.1.1
   2-Phenyl-1,3-propanediol monocarbamate + NAD ⇌ 3-Carbamoyl-2-phenylpropionaldehyde + NADH + H+  (cytosol)
   Genes: lys:LBYS11_11750

2. 4-hydroxy-5-phenyltetrahydro-1,3-oxazin-2-one:NAD+ oxidoreductase, EC 1.1.1.1
   4-Hydroxy-5-phenyltetrahydro-1,3-oxazin-2-one + NAD → 5-Phenyl-1,3-oxazinane-2,4-dione + NADH + H+  (cytosol)
   Genes: lys:LBYS11_11750

3. alcophosphamide:NAD+ oxidoreductase, EC 1.1.1.1
   Aldophosphamide + NADH + H+ ⇌ Alcophosphamide + NAD  (cytosol)
   Genes: lys:LBYS11_11750